Alanine, aspartate and glutamate metabolism in Synechococcus sp. CC9902
Subsystem of KBase model GCF_000012505.1, a genome-scale metabolic model of Synechococcus sp. CC9902. It holds 10 reactions and 11 genes.
The model file names no subsystems; reactions are grouped by the subsystem or pathway that their identifiers have in BiGG, VMH, KEGG or MetaCyc, so a group may be only a fragment of its pathway.

1. L-Alanine:glyoxylate aminotransferase (rxn00272_c0), EC 2.6.1.44
   L-Alanine + Glyoxalate <=> Pyruvate + Glycine  (cytosol)
   Genes: SYNCC9902_RS06330

2. L-Aspartic acid:oxygen oxidoreductase (deaminating) (rxn00262_c0), EC 1.4.3.16, 1.4.3.2
   H2O + O2 + L-Aspartate => NH3 + H2O2 + Oxaloacetate  (cytosol)
   Genes: SYNCC9902_RS01735

3. L-Aspartate:2-oxoglutarate aminotransferase (rxn00260_c0), EC 2.6.1.1
   2-Oxoglutarate + L-Aspartate <=> L-Glutamate + Oxaloacetate  (cytosol)
   Genes: SYNCC9902_RS05930 and SYNCC9902_RS08960

4. L-glutamine:D-fructose-6-phosphate isomerase (deaminating) (rxn00555_c0), EC 2.6.1.16
   L-Glutamine + D-fructose-6-phosphate <=> L-Glutamate + D-Glucosamine phosphate  (cytosol)
   Genes: SYNCC9902_RS00795

5. L-Glutamate:ammonia ligase (ADP-forming) (rxn00187_c0), EC 6.3.1.2
   ATP + NH3 + L-Glutamate => ADP + Phosphate + L-Glutamine + H+  (cytosol)
   Genes: SYNCC9902_RS06340

6. L-aspartate:L-glutamine amido-ligase (AMP-forming) (rxn00416_c0), EC 6.3.5.4
   H2O + ATP + L-Aspartate + L-Glutamine => PPi + AMP + L-Glutamate + 2 H+ + L-Asparagine  (cytosol)
   Genes: SYNCC9902_RS11460

7. L-Asparagine amidohydrolase (rxn00342_c0), EC 3.5.1.1, 3.5.1.38
   H2O + L-Asparagine => NH3 + L-Aspartate  (cytosol)
   Genes: SYNCC9902_RS10790

8. L-Citrulline:L-aspartate ligase (AMP-forming) (rxn01434_c0), EC 6.3.4.5
   ATP + L-Aspartate + Citrulline <=> PPi + AMP + 2 H+ + L-Argininosuccinate  (cytosol)
   Genes: SYNCC9902_RS11695

9. 2-(Nomega-L-arginino)succinate arginine-lyase (fumarate-forming) (rxn00802_c0), EC 4.3.2.1
   L-Argininosuccinate <=> L-Arginine + Fumarate  (cytosol)
   Genes: SYNCC9902_RS00070

10. L-Glutamine amidohydrolase (rxn00189_c0), EC 3.5.1.2, 3.5.1.38, 6.3.5.4
   H2O + L-Glutamine => NH3 + L-Glutamate  (cytosol)
   Genes: SYNCC9902_RS02480

Genes: SYNCC9902_RS01735, SYNCC9902_RS11460, SYNCC9902_RS00070, SYNCC9902_RS06330, SYNCC9902_RS00795, SYNCC9902_RS06340, SYNCC9902_RS02480, SYNCC9902_RS05930, SYNCC9902_RS08960, SYNCC9902_RS11695, SYNCC9902_RS10790